A KEGG organism pathway
Organism: Pseudomonas tolaasii (Prokaryotes > Bacteria > other Gammaproteobacteria > Pseudomonas)
Projected from a reference pathway through KEGG orthologs, so not all of it need apply to this organism.
Only part of this genome's gene assignments is listed here. (part 6 of 7)

Further reactions
- Itaconate <=> Itaconyl-CoA. ATP + Itaconate + CoA <=> ADP + Orthophosphate + Itaconyl-CoA (R02404, EC 6.2.1.5). Catalysed by succinyl-CoA synthetase alpha subunit: sucD; succinyl-CoA synthetase beta subunit: sucC.
- Itaconate <=> Itaconyl-CoA. Succinyl-CoA + Itaconate <=> Succinate + Itaconyl-CoA (R02407, EC 2.8.3.-). Catalysed by itaconate CoA-transferase: I7845_12955.
- 2-Deoxy-5-keto-D-gluconic acid 6-phosphate <=> 2-Deoxy-5-keto-D-gluconic acid. 2-Deoxy-5-keto-D-gluconic acid + ATP <=> 2-Deoxy-5-keto-D-gluconic acid 6-phosphate + ADP (R05661, EC 2.7.1.92). Catalysed by 5-dehydro-2-deoxygluconokinase: iolC (I7845_11435).
- GTP <=> GMP. GTP + H2O <=> GMP + Diphosphate (R00426, EC 3.6.1.9). Catalysed by nucleoside triphosphate diphosphatase: mazG.
- GTP <=> Guanosine 3'-diphosphate 5'-triphosphate. ATP + GTP <=> AMP + Guanosine 3'-diphosphate 5'-triphosphate (R00429, EC 2.7.6.5). Catalysed by GTP pyrophosphokinase: relA (I7845_20865); GTP diphosphokinase / guanosine-3',5'-bis(diphosphate) 3'-diphosphatase: spoT (I7845_28265).
- Guanosine 3'-diphosphate 5'-triphosphate <=> Guanosine 3',5'-bis(diphosphate). Guanosine 3'-diphosphate 5'-triphosphate + H2O <=> Guanosine 3',5'-bis(diphosphate) + Orthophosphate (R03409, EC 3.6.1.11, 3.6.1.40). Catalysed by exopolyphosphatase / guanosine-5'-triphosphate,3'-diphosphate pyrophosphatase: ppx (I7845_27890).
- Guanosine 3',5'-bis(diphosphate) <=> GDP. Guanosine 3',5'-bis(diphosphate) + H2O <=> GDP + Diphosphate (R00336, EC 3.1.7.2). Catalysed by GTP diphosphokinase / guanosine-3',5'-bis(diphosphate) 3'-diphosphatase: spoT.
- GDP <=> GTP. GTP + Pyruvate <=> GDP + Phosphoenolpyruvate (R00430, EC 2.7.1.40). Catalysed by pyruvate kinase: pyk.
- GTP <=> 3',5'-Cyclic GMP. GTP <=> 3',5'-Cyclic GMP + Diphosphate (R00434, EC 4.6.1.1). Catalysed by adenylate cyclase, class 1: I7845_28005.
- Guanosine <=> Guanine. Guanosine + H2O <=> Guanine + D-Ribose (R01677, EC 3.2.2.1). Catalysed by purine nucleosidase: I7845_13235.
- Guanine <=> GMP. GMP + Diphosphate <=> Guanine + 5-Phospho-alpha-D-ribose 1-diphosphate (R01229, EC 2.4.2.22, 2.4.2.8). Catalysed by hypoxanthine phosphoribosyltransferase: I7845_04640; xanthine phosphoribosyltransferase: I7845_28110.
- Xanthosine <=> Xanthine. Xanthosine + H2O <=> Xanthine + D-Ribose (R02143, EC 3.2.2.1). Catalysed by purine nucleosidase: I7845_13235.
- Xanthine <=> Xanthosine 5'-phosphate. Xanthosine 5'-phosphate + Diphosphate <=> Xanthine + 5-Phospho-alpha-D-ribose 1-diphosphate (R02142, EC 2.4.2.22, 2.4.2.8). Catalysed by hypoxanthine phosphoribosyltransferase: I7845_04640; xanthine phosphoribosyltransferase: I7845_28110.
- Xanthosine 5'-phosphate <=> Xanthosine. Xanthosine 5'-phosphate + H2O <=> Xanthosine + Orthophosphate (R02719, EC 3.1.3.5). Catalysed by 5'-nucleotidase: I7845_08355; 5'/3'-nucleotidase: surE.
- Xanthosine <=> Xanthine. Xanthosine + Orthophosphate <=> Xanthine + alpha-D-Ribose 1-phosphate (R02297, EC 2.4.2.1). Catalysed by purine/pyrimidine-nucleoside phosphorylase: I7845_20345.
- dGTP <=> dGMP. dGTP + H2O <=> dGMP + Diphosphate (R01855, EC 3.6.1.-). Catalysed by XTP/dITP diphosphohydrolase: rdgB (I7845_27150).
- dGTP <=> Deoxyguanosine. dGTP + H2O <=> Deoxyguanosine + Triphosphate (R01856, EC 3.1.5.1). Catalysed by dGTPase: I7845_08515.
- Deoxyguanosine <=> dGMP. dGMP + H2O <=> Deoxyguanosine + Orthophosphate (R01968, EC 3.1.3.5). Catalysed by 5'-nucleotidase: I7845_08355; 5'/3'-nucleotidase: surE.
- Tetrahydrofolate <=> 10-Formyltetrahydrofolate. 10-Formyltetrahydrofolate + H2O <=> Formate + Tetrahydrofolate (R00944, EC 3.5.1.10). Catalysed by formyltetrahydrofolate deformylase: purU (I7845_23180), purU (I7845_26585).
- Tetrahydrofolate <=> 10-Formyltetrahydrofolate. L-Methionyl-tRNA + 10-Formyltetrahydrofolate <=> Tetrahydrofolate + N-Formylmethionyl-tRNA (R03940, EC 2.1.2.9). Catalysed by methionyl-tRNA formyltransferase: fmt (I7845_00090).
- Tetrahydrofolate <=> 5,10-Methenyltetrahydrofolate. 5'-Phosphoribosylglycinamide + 5,10-Methenyltetrahydrofolate + H2O <=> 5'-Phosphoribosyl-N-formylglycinamide + Tetrahydrofolate (R04326, EC 2.1.2.2). Catalysed by phosphoribosylglycinamide formyltransferase 1: purN.
- Thiosulfate <=> Sulfite. Thiosulfate + Cyanide ion <=> Sulfite + Thiocyanate (R01931, EC 2.8.1.1). Catalysed by thiosulfate sulfurtransferase: glpE (I7845_26270).
- P1,P4-Bis(5'-adenosyl)tetraphosphate <=> ADP. P1,P4-Bis(5'-adenosyl)tetraphosphate + H2O <=> 2 ADP (R00125, EC 3.6.1.41). Catalysed by bis(5'-nucleosyl)-tetraphosphatase (symmetrical): I7845_26265.
- AMP <=> Adenine. AMP + H2O <=> Adenine + D-Ribose 5-phosphate (R00182, EC 3.2.2.4). Catalysed by AMP nucleosidase: amn (I7845_25315); pyrimidine/purine-5'-nucleotide nucleosidase: I7845_07940.
- Adenosine <=> Adenine. Adenosine + H2O <=> Adenine + D-Ribose (R01245, EC 3.2.2.1). Catalysed by purine nucleosidase: I7845_13235.
- Adenosine <=> Adenine. Adenosine + Orthophosphate <=> Adenine + alpha-D-Ribose 1-phosphate (R01561, EC 2.4.2.1). Catalysed by purine-nucleoside/S-methyl-5'-thioadenosine phosphorylase / adenosine deaminase: pgeF; purine/pyrimidine-nucleoside phosphorylase: I7845_20345.
- AMP <=> Adenine. AMP + Diphosphate <=> Adenine + 5-Phospho-alpha-D-ribose 1-diphosphate (R00190, EC 2.4.2.7). Catalysed by adenine phosphoribosyltransferase: I7845_21265.
- ATP <=> AMP. ATP + H2O <=> AMP + Diphosphate (R00087, EC 3.6.1.9). Catalysed by nucleoside triphosphate diphosphatase: mazG.
- ATP <=> 3',5'-Cyclic AMP. ATP <=> 3',5'-Cyclic AMP + Diphosphate (R00089, EC 4.6.1.1). Catalysed by adenylate cyclase, class 1: I7845_28005.
- 3',5'-Cyclic AMP <=> AMP. 3',5'-Cyclic AMP + H2O <=> AMP (R00191, EC 3.1.4.53). Catalysed by 3',5'-cyclic-AMP phosphodiesterase: cpdA (I7845_02575), I7845_16240.
- dATP <=> dADP. dATP + Pyruvate <=> dADP + Phosphoenolpyruvate (R01138, EC 2.7.1.40). Catalysed by pyruvate kinase: pyk.
- dADP <=> dAMP. ATP + dAMP <=> ADP + dADP (R01547, EC 2.7.4.3). Catalysed by adenylate kinase: adk.
- dAMP <=> Deoxyadenosine. dAMP + H2O <=> Deoxyadenosine + Orthophosphate (R02088, EC 3.1.3.5). Catalysed by 5'-nucleotidase: I7845_08355; 5'/3'-nucleotidase: surE.
- Dimethyl sulfone <=> Methanesulfonic acid. Dimethyl sulfone + 2 Reduced FMN + 2 Oxygen <=> Methanesulfonic acid + Formaldehyde + 2 FMN + 2 H2O (R10203, EC 1.14.14.35). Catalysed by dimethylsulfone monooxygenase: sfnG (I7845_12220).
- Methanesulfonic acid <=> Sulfite. Methanesulfonic acid + Reduced FMN + Oxygen <=> FMN + Sulfite + H2O + Formaldehyde (R10206, EC 1.14.14.34, 1.14.14.5). Catalysed by FMN reductase: msuE (I7845_09435), ssuE (I7845_27645).
- Cob(I)yrinate a,c diamide <=> Adenosyl cobyrinate a,c diamide. Cob(I)yrinate a,c diamide + ATP <=> Adenosyl cobyrinate a,c diamide + Triphosphate (R05220, EC 2.5.1.17). Catalysed by cob(I)alamin adenosyltransferase: cobO.
- 1-(5'-Phosphoribosyl)-5-amino-4-imidazolecarboxamide <=> 5-Amino-4-imidazolecarboxyamide. 1-(5'-Phosphoribosyl)-5-amino-4-imidazolecarboxamide + Diphosphate <=> 5-Amino-4-imidazolecarboxyamide + 5-Phospho-alpha-D-ribose 1-diphosphate (R04378, EC 2.4.2.7). Catalysed by adenine phosphoribosyltransferase: I7845_21265.
- Inosine <=> Hypoxanthine. Inosine + H2O <=> Hypoxanthine + D-Ribose (R01770, EC 3.2.2.1). Catalysed by purine nucleosidase: I7845_13235.
- Hypoxanthine <=> Adenine. Adenine + H2O <=> Hypoxanthine + Ammonia (R01244, EC 3.5.4.2). Catalysed by adenine deaminase: I7845_03425.
- IMP <=> Hypoxanthine. IMP + Diphosphate <=> Hypoxanthine + 5-Phospho-alpha-D-ribose 1-diphosphate (R01132, EC 2.4.2.8). Catalysed by hypoxanthine phosphoribosyltransferase: I7845_04640.
- Dimethylallyl diphosphate <=> tRNA containing 6-isopentenyladenosine. Dimethylallyl diphosphate + tRNA adenine <=> Diphosphate + tRNA containing 6-isopentenyladenosine (R01122, EC 2.5.1.75). Catalysed by tRNA dimethylallyltransferase: miaA (I7845_02680).
- 3-Methyl-2-oxobutanoic acid <=> L-Valine. L-Valine + Pyruvate <=> 3-Methyl-2-oxobutanoic acid + L-Alanine (R01215, EC 2.6.1.66). Catalysed by alanine-synthesizing transaminase: I7845_08465.
- 3-Methyl-2-oxobutanoic acid <=> [Dihydrolipoyllysine-residue (2-methylpropanoyl)transferase] S-(2-methylpropanoyl)dihydrolipoyllysine. 3-Methyl-2-oxobutanoic acid + Enzyme N6-(lipoyl)lysine <=> [Dihydrolipoyllysine-residue (2-methylpropanoyl)transferase] S-(2-methylpropanoyl)dihydrolipoyllysine + CO2 (R01701, EC 1.2.4.4). Catalysed by 2-oxoisovalerate dehydrogenase E1 component subunit alpha: I7845_18690.
- 2-Oxobutanoate <=> 2-(alpha-Hydroxypropyl)thiamine diphosphate. 2-Oxobutanoate + Thiamin diphosphate <=> 2-(alpha-Hydroxypropyl)thiamine diphosphate + CO2 (R10996, EC 1.2.4.4). Catalysed by 2-oxoisovalerate dehydrogenase E1 component subunit alpha: I7845_18690.
- 2-(alpha-Hydroxypropyl)thiamine diphosphate <=> Enzyme N6-(S-propyldihydrolipoyl)lysine. 2-(alpha-Hydroxypropyl)thiamine diphosphate + Enzyme N6-(lipoyl)lysine <=> Enzyme N6-(S-propyldihydrolipoyl)lysine + Thiamin diphosphate (R10997, EC 1.2.4.4). Catalysed by 2-oxoisovalerate dehydrogenase E1 component subunit alpha: I7845_18690.
- (S)-3-Methyl-2-oxopentanoic acid <=> [Dihydrolipoyllysine-residue (2-methylpropanoyl)transferase] S-(2-methylbutanoyl)dihydrolipoyllysine. (S)-3-Methyl-2-oxopentanoic acid + Enzyme N6-(lipoyl)lysine <=> [Dihydrolipoyllysine-residue (2-methylpropanoyl)transferase] S-(2-methylbutanoyl)dihydrolipoyllysine + CO2 (R04225, EC 1.2.4.4). Catalysed by 2-oxoisovalerate dehydrogenase E1 component subunit alpha: I7845_18690.
- (S)-2-Methylbutanoyl-CoA <=> [Dihydrolipoyllysine-residue (2-methylpropanoyl)transferase] S-(2-methylbutanoyl)dihydrolipoyllysine. (S)-2-Methylbutanoyl-CoA + Enzyme N6-(dihydrolipoyl)lysine <=> CoA + [Dihydrolipoyllysine-residue (2-methylpropanoyl)transferase] S-(2-methylbutanoyl)dihydrolipoyllysine (R03174, EC 2.3.1.168). Catalysed by 2-oxoisovalerate dehydrogenase E2 component (dihydrolipoyl transacylase): I7845_18700.
- D-Fructose <=> D-Fructose 6-phosphate. ATP + D-Fructose <=> ADP + D-Fructose 6-phosphate (R00760, EC 2.7.1.4). Catalysed by fructokinase: I7845_12270.
- D-Fructose 1-phosphate <=> Glycerone phosphate. D-Fructose 1-phosphate <=> Glycerone phosphate + D-Glyceraldehyde (R02568, EC 4.1.2.13). Catalysed by fructose-bisphosphate aldolase, class II: fba.
- D-Fructose 1-phosphate <=> D-Fructose 1,6-bisphosphate. ATP + D-Fructose 1-phosphate <=> ADP + D-Fructose 1,6-bisphosphate (R13203, EC 2.7.1.56). Catalysed by 1-phosphofructokinase: pfkB (I7845_04165).
- alpha-D-Glucose <=> beta-D-Glucose (R01602, EC 5.1.3.3). Catalysed by aldose 1-epimerase: I7845_18650.
- beta-D-Glucose <=> beta-D-Glucose 6-phosphate. ATP + beta-D-Glucose <=> ADP + beta-D-Glucose 6-phosphate (R01600, EC 2.7.1.2). Catalysed by glucokinase: I7845_23330.
- CTP <=> CMP. CTP + H2O <=> CMP + Diphosphate (R00515, EC 3.6.1.9, 3.6.1.-). Catalysed by nucleoside triphosphate diphosphatase: mazG; nucleoside triphosphate pyrophosphatase: maf (I7845_04470).
- CMP <=> Cytosine. CMP + H2O <=> Cytosine + D-Ribose 5-phosphate (R00510, EC 3.2.2.10). Catalysed by pyrimidine/purine-5'-nucleotide nucleosidase: I7845_07940.
- CMP <=> Cytidine. CMP + H2O <=> Cytidine + Orthophosphate (R00511, EC 3.1.3.5). Catalysed by 5'-nucleotidase: I7845_08355; 5'/3'-nucleotidase: surE.
- Uracil <=> Cytosine. Cytosine + H2O <=> Uracil + Ammonia (R00974, EC 3.5.4.1). Catalysed by cytosine/creatinine deaminase: codA (I7845_09925).
- Cytidine <=> Cytosine. Cytidine + Orthophosphate <=> Cytosine + alpha-D-Ribose 1-phosphate (R02296, EC 2.4.2.2). Catalysed by purine/pyrimidine-nucleoside phosphorylase: I7845_20345.
- CDP <=> CMP. ATP + CMP <=> ADP + CDP (R00512, EC 2.7.4.25). Catalysed by CMP/dCMP kinase: cmk (I7845_08080).
- L-Serine <=> 5,10-Methylenetetrahydromethanopterin. L-Serine + 5,6,7,8-Tetrahydromethanopterin <=> 5,10-Methylenetetrahydromethanopterin + Glycine + H2O (R09099, EC 2.1.2.1). Catalysed by glycine hydroxymethyltransferase: I7845_13870.
- Chitobiose <=> N-Acetyl-D-glucosamine. Chitobiose + H2O <=> 2 N-Acetyl-D-glucosamine (R00022, EC 3.2.1.52). Catalysed by beta-N-acetylhexosaminidase: nagZ (I7845_07715).
- Uroporphyrinogen I <=> Coproporphyrinogen I. Uroporphyrinogen I <=> Coproporphyrinogen I + 4 CO2 (R04972, EC 4.1.1.37). Catalysed by uroporphyrinogen decarboxylase: hemE.
- alpha-D-Ribose 1-phosphate <=> D-Ribose 5-phosphate (R01057, EC 5.4.2.2). Catalysed by phosphoglucomutase: I7845_15375; phosphomannomutase / phosphoglucomutase: I7845_28220.
- UMP <=> UTP. UTP + H2O <=> UMP + Diphosphate (R00662, EC 3.6.1.9, 3.6.1.-). Catalysed by nucleoside triphosphate diphosphatase: mazG; nucleoside triphosphate pyrophosphatase: maf.
- UMP <=> Uridine. UMP + H2O <=> Uridine + Orthophosphate (R00963, EC 3.1.3.5). Catalysed by 5'-nucleotidase: I7845_08355; 5'/3'-nucleotidase: surE.
- UMP <=> Uracil. UMP + Diphosphate <=> Uracil + 5-Phospho-alpha-D-ribose 1-diphosphate (R00966, EC 2.4.2.9). Catalysed by uracil phosphoribosyltransferase: upp (I7845_04635); pyrimidine operon attenuation protein / uracil phosphoribosyltransferase: pyrR (I7845_27090).
- UMP <=> Uracil. UMP + H2O <=> Uracil + D-Ribose 5-phosphate (R12955, EC 3.2.2.10). Catalysed by pyrimidine/purine-5'-nucleotide nucleosidase: I7845_07940.
- Thiamin diphosphate <=> Thiamin monophosphate. Thiamin diphosphate + H2O <=> Thiamin monophosphate + Orthophosphate (R00615, EC 3.6.1.-). Catalysed by ribosome biogenesis GTPase / thiamine phosphate phosphatase: rsgA.
- Thiamin diphosphate <=> Thiamin triphosphate. Thiamin diphosphate + ADP <=> Thiamin triphosphate + AMP (R11319, EC 2.7.4.3). Catalysed by adenylate kinase: adk.
- myo-Inositol <=> 2,4,6/3,5-Pentahydroxycyclohexanone. myo-Inositol + NAD+ <=> 2,4,6/3,5-Pentahydroxycyclohexanone + NADH + H+ (R01183, EC 1.1.1.18). Catalysed by myo-inositol 2-dehydrogenase / D-chiro-inositol 1-dehydrogenase: I7845_11460.
- 2,4,6/3,5-Pentahydroxycyclohexanone <=> 3D-3,5/4-Trihydroxycyclohexane-1,2-dione. 2,4,6/3,5-Pentahydroxycyclohexanone <=> 3D-3,5/4-Trihydroxycyclohexane-1,2-dione + H2O (R02782, EC 4.2.1.44). Catalysed by inosose dehydratase: iolE (I7845_11440).
- Menaquinone <=> Menaquinol. Menaquinone + H+ + NADH <=> Menaquinol + NAD+ (R02964, EC 1.6.5.2). Catalysed by NAD(P)H dehydrogenase (quinone): wrbA (I7845_17480).
- 4-Hydroxybenzoate <=> 3,4-Dihydroxybenzoate. 4-Hydroxybenzoate + Oxygen + NADPH + H+ <=> 3,4-Dihydroxybenzoate + NADP+ + H2O (R01298, EC 1.14.13.2). Catalysed by p-hydroxybenzoate 3-monooxygenase: pobA (I7845_07450).
- 2-Polyprenyl-6-methoxyphenol <=> 2-Polyprenyl-6-methoxy-1,4-benzoquinone. 2-Polyprenyl-6-methoxyphenol + Oxygen <=> 2-Polyprenyl-6-methoxy-1,4-benzoquinone + H2O (R08773, EC 1.14.13.-). Catalysed by 2-octaprenyl-6-methoxyphenol hydroxylase: ubiH.
- 2-Polyprenyl-6-methoxy-1,4-benzoquinone <=> 2-Polyprenyl-3-methyl-6-methoxy-1,4-benzoquinone. 2-Polyprenyl-6-methoxy-1,4-benzoquinone + S-Adenosyl-L-methionine <=> 2-Polyprenyl-3-methyl-6-methoxy-1,4-benzoquinone + S-Adenosyl-L-homocysteine (R08774). Catalysed by demethylmenaquinone methyltransferase / 2-methoxy-6-polyprenyl-1,4-benzoquinol methylase: ubiE.
- 2-Polyprenyl-3-methyl-6-methoxy-1,4-benzoquinone <=> 2-Polyprenyl-3-methyl-5-hydroxy-6-methoxy-1,4-benzoquinone. 2-Polyprenyl-3-methyl-6-methoxy-1,4-benzoquinone + Reduced acceptor + Oxygen <=> 2-Polyprenyl-3-methyl-5-hydroxy-6-methoxy-1,4-benzoquinone + Acceptor + H2O (R08775, EC 1.14.13.-). Catalysed by 3-demethoxyubiquinol 3-hydroxylase: coq7.
- Links Ubiquinol and Ubiquinone. 2 Ubiquinol + Oxygen + 4 H+ <=> 2 Ubiquinone + 2 H2O + 4 H+ (R11325, EC 7.1.1.7). Catalysed by cytochrome bd ubiquinol oxidase subunit I: I7845_25115; cytochrome bd ubiquinol oxidase subunit II: cydB (I7845_25110).
- Links Ubiquinol and Ubiquinone. 2 Ubiquinol + Oxygen + 8 H+ <=> 2 Ubiquinone + 2 H2O + 8 H+ (R11335, EC 7.1.1.3). Catalysed by cytochrome o ubiquinol oxidase subunit II: cyoA (I7845_24135); cytochrome o ubiquinol oxidase subunit I: cyoB (I7845_24130).
- meso-2,6-Diaminoheptanedioate <=> UDP-N-acetylmuramoyl-L-alanyl-gamma-D-glutamyl-meso-2,6-diaminopimelate. ATP + UDP-N-acetylmuramoyl-L-alanyl-D-glutamate + meso-2,6-Diaminoheptanedioate <=> ADP + Orthophosphate + UDP-N-acetylmuramoyl-L-alanyl-gamma-D-glutamyl-meso-2,6-diaminopimelate (R02788, EC 6.3.2.13). Catalysed by UDP-N-acetylmuramoyl-L-alanyl-D-glutamate--2,6-diaminopimelate ligase: I7845_04815.
- Undecaprenyl-diphospho-N-acetylmuramoyl-L-alanyl-D-glutamyl-meso-2,6-diaminopimeloyl-D-alanyl-D-alanine <=> Undecaprenyl-diphospho-N-acetylmuramoyl-(N-acetylglucosamine)-L-alanyl-D-glutamyl-meso-2,6-diaminopimeloyl-D-alanyl-D-alanine. Undecaprenyl-diphospho-N-acetylmuramoyl-L-alanyl-D-glutamyl-meso-2,6-diaminopimeloyl-D-alanyl-D-alanine + UDP-N-acetyl-alpha-D-glucosamine <=> Undecaprenyl-diphospho-N-acetylmuramoyl-(N-acetylglucosamine)-L-alanyl-D-glutamyl-meso-2,6-diaminopimeloyl-D-alanyl-D-alanine + UDP (R05032, EC 2.4.1.227). Catalysed by UDP-N-acetylglucosamine--N-acetylmuramyl-(pentapeptide) pyrophosphoryl-undecaprenol N-acetylglucosamine transferase: murG (I7845_04840).
- UDP-glucose <=> D-Glucose 1-phosphate. UDP-glucose + H2O <=> UMP + D-Glucose 1-phosphate (R00287, EC 3.6.1.9). Catalysed by nucleoside triphosphate diphosphatase: mazG.
- alpha,alpha'-Trehalose 6-phosphate <=> D-Glucose. H2O + alpha,alpha'-Trehalose 6-phosphate <=> D-Glucose + D-Glucose 6-phosphate (R00837, EC 3.2.1.93). Catalysed by trehalose-6-phosphate hydrolase: treC (I7845_23700).
- Cellobiose <=> D-Glucose. Cellobiose + H2O <=> 2 D-Glucose (R00306, EC 3.2.1.21). Catalysed by beta-glucosidase: bglX.
- Cellulose <=> Cellodextrin. Cellulose + H2O <=> Cellulose + Cellodextrin (R11307, EC 3.2.1.4). Catalysed by endoglucanase: I7845_19705.
- Cellodextrin <=> Cellobiose. Cellodextrin + (n-2) H2O <=> (n-2) D-Glucose + Cellobiose (R02887, EC 3.2.1.21). Catalysed by beta-glucosidase: bglX.
- Cellodextrin <=> Cellobiose (R11308, EC 3.2.1.4). Catalysed by endoglucanase: I7845_19705.
- beta-D-Glucoside <=> D-Glucose. beta-D-Glucoside + H2O <=> D-Glucose + ROH (R03527, EC 3.2.1.21). Catalysed by beta-glucosidase: bglX.
- D-Glucuronolactone <=> D-Glucarate. D-Glucuronolactone + NAD+ + 2 H2O <=> D-Glucarate + NADH + H+ (R02957, EC 1.2.1.3). Catalysed by aldehyde dehydrogenase (NAD+): I7845_09515, I7845_13575.
- D-Glucarate <=> 5-Dehydro-4-deoxy-D-glucarate. D-Glucarate <=> 5-Dehydro-4-deoxy-D-glucarate + H2O (R02752, EC 4.2.1.40). Catalysed by glucarate dehydratase: gudD (I7845_19540).
- 5-Dehydro-4-deoxy-D-glucarate <=> 2,5-Dioxopentanoate. 5-Dehydro-4-deoxy-D-glucarate <=> 2,5-Dioxopentanoate + H2O + CO2 (R02279, EC 4.2.1.41). Catalysed by 5-dehydro-4-deoxyglucarate dehydratase: kdgD (I7845_04400).
- D-Glucarate <=> 2-Dehydro-3-deoxy-D-glucarate. D-Glucarate <=> 2-Dehydro-3-deoxy-D-glucarate + H2O (R08056, EC 4.2.1.40). Catalysed by glucarate dehydratase: gudD.
- Indole-3-acetaldehyde <=> Indole-3-acetate. Indole-3-acetaldehyde + NAD+ + H2O <=> Indole-3-acetate + NADH + H+ (R02678, EC 1.2.1.3). Catalysed by aldehyde dehydrogenase (NAD+): I7845_09515, I7845_13575.
- (Indol-3-yl)acetamide <=> Indole-3-acetate. (Indol-3-yl)acetamide + H2O <=> Indole-3-acetate + Ammonia (R03096, EC 3.5.1.-). Catalysed by indoleacetamide hydrolase: I7845_10905.
- 4-Hydroxybenzoyl-CoA <=> 4-Hydroxybenzoate. 4-Hydroxybenzoyl-CoA + H2O <=> 4-Hydroxybenzoate + CoA (R01301, EC 3.1.2.23). Catalysed by 4-hydroxybenzoyl-CoA thioesterase: ybgC (I7845_23055).
- L-Formylkynurenine <=> Formylanthranilate. L-Formylkynurenine + H2O <=> Formylanthranilate + L-Alanine (R03936, EC 3.7.1.3). Catalysed by kynureninase: kynU.
- Formylanthranilate <=> Anthranilate. Formylanthranilate + H2O <=> Formate + Anthranilate (R00988, EC 3.5.1.9). Catalysed by arylformamidase: kynB.
- Anthranilate <=> L-Kynurenine. L-Kynurenine + H2O <=> Anthranilate + L-Alanine (R00987, EC 3.7.1.3). Catalysed by kynureninase: kynU.
- 3-Hydroxyanthranilate <=> Cinnavalininate. 2 3-Hydroxyanthranilate + 4 Oxygen <=> Cinnavalininate + 2 Superoxide + 2 Hydrogen peroxide + 2 H+ (R02670, EC 1.11.1.6). Catalysed by catalase: katE (I7845_00365), I7845_17835, I7845_22980, katB (I7845_25080).
- Nicotinate D-ribonucleotide <=> Nicotinate. Nicotinate D-ribonucleotide + Diphosphate + ADP + Orthophosphate <=> Nicotinate + 5-Phospho-alpha-D-ribose 1-diphosphate + ATP + H2O + H+ (R01724, EC 6.3.4.21). Catalysed by nicotinate phosphoribosyltransferase: pncB (I7845_02820).
- Nicotinate D-ribonucleotide <=> Deamino-NAD+. Deamino-NAD+ + H2O <=> AMP + Nicotinate D-ribonucleotide (R03004, EC 3.6.1.22, 3.6.1.9). Catalysed by NAD+ diphosphatase: nudC (I7845_15800); nucleoside triphosphate diphosphatase: mazG.
- Nicotinate D-ribonucleotide <=> Nicotinate D-ribonucleoside. Nicotinate D-ribonucleotide + H2O <=> Nicotinate D-ribonucleoside + Orthophosphate (R03346, EC 3.1.3.5). Catalysed by 5'-nucleotidase: I7845_08355; 5'/3'-nucleotidase: surE.
- NAD+ <=> NADP+. NADPH + NAD+ <=> NADP+ + NADH (R00112, EC 1.6.1.1). Catalysed by NAD(P) transhydrogenase: sthA (I7845_07750).
- dGDP <=> dGTP. dGTP + Pyruvate <=> dGDP + Phosphoenolpyruvate (R01858, EC 2.7.1.40). Catalysed by pyruvate kinase: pyk.
- dGDP <=> dGMP. ATP + dGMP <=> ADP + dGDP (R02090, EC 2.7.4.8). Catalysed by guanylate kinase: gmk.
- dCDP <=> dCMP. ATP + dCMP <=> ADP + dCDP (R01665, EC 2.7.4.25). Catalysed by CMP/dCMP kinase: cmk.
- Links Enzyme N6-(lipoyl)lysine + 4-Methyl-2-oxopentanoate and [Dihydrolipoyllysine-residue (2-methylpropanoyl)transferase] S-(3-methylbutanoyl)dihydrolipoyllysine. 4-Methyl-2-oxopentanoate + Enzyme N6-(lipoyl)lysine <=> [Dihydrolipoyllysine-residue (2-methylpropanoyl)transferase] S-(3-methylbutanoyl)dihydrolipoyllysine + CO2 (R01702, EC 1.2.4.4). Catalysed by 2-oxoisovalerate dehydrogenase E1 component subunit alpha: I7845_18690.
- GDP-D-mannuronate <=> (beta-D-Mannuronate)n. GDP-D-mannuronate + (beta-D-Mannuronate)n <=> (beta-D-Mannuronate)n + GDP (R08692, EC 2.4.1.33). Catalysed by mannuronan synthase: alg8 (I7845_05040).
- (beta-D-Mannuronate)n <=> (Alginate)n (R08693, EC 5.1.3.37). Catalysed by mannuronan 5-epimerase: algG (I7845_05020).
- L-Alanine <=> D-Alanine (R00401, EC 5.1.1.1). Catalysed by alanine racemase: alr (I7845_28130).
- L-Citrulline <=> L-Arginine. L-Arginine + H2O <=> L-Citrulline + Ammonia (R00552, EC 3.5.3.6). Catalysed by arginine deiminase: arcA (I7845_22900).
- 4-Guanidinobutanoate <=> 4-Aminobutanoate. 4-Guanidinobutanoate + H2O <=> 4-Aminobutanoate + Urea (R01990, EC 3.5.3.7). Catalysed by guanidinobutyrase: speB (I7845_20890).
- Indole <=> L-Tryptophan. L-Serine + Indole <=> L-Tryptophan + H2O (R00674, EC 4.2.1.20). Catalysed by tryptophan synthase alpha chain: I7845_00180; tryptophan synthase beta chain: trpB.
- Pyridoxal phosphate <=> Pyridoxamine phosphate. Pyridoxamine phosphate + H2O + Oxygen <=> Pyridoxal phosphate + Ammonia + Hydrogen peroxide (R00277, EC 1.4.3.5). Catalysed by pyridoxamine 5'-phosphate oxidase: pdxH.
- Pyridoxamine phosphate <=> Pyridoxamine. ATP + Pyridoxamine <=> ADP + Pyridoxamine phosphate (R02493, EC 2.7.1.35). Catalysed by pyridoxine kinase: pdxY.
- O-Phospho-L-serine <=> L-Cysteine. O-Phospho-L-serine + Hydrogen sulfide <=> L-Cysteine + Orthophosphate (R07274, EC 2.5.1.47). Catalysed by cysteine synthase: I7845_21535.
- Tryptamine <=> Indole-3-acetaldehyde. Tryptamine + H2O + Oxygen <=> Indole-3-acetaldehyde + Ammonia + Hydrogen peroxide (R02173, EC 1.4.3.4). Catalysed by monoamine oxidase: I7845_10000.
- Thymine <=> Thymidine. Thymidine + Orthophosphate <=> Thymine + 2-Deoxy-D-ribose 1-phosphate (R01570, EC 2.4.2.2). Catalysed by purine/pyrimidine-nucleoside phosphorylase: I7845_20345.
- dTTP <=> dTMP. dTTP + H2O <=> dTMP + Diphosphate (R11323, EC 3.6.1.9, 3.6.1.-). Catalysed by nucleoside triphosphate diphosphatase: mazG; nucleoside triphosphate pyrophosphatase: maf.
- dTMP <=> Thymine. dTMP + H2O <=> Thymine + 2-Deoxy-D-ribose 1-phosphate (R12956, EC 3.2.2.10). Catalysed by pyrimidine/purine-5'-nucleotide nucleosidase: I7845_07940.
- Thymidine <=> dTMP. dTMP + H2O <=> Thymidine + Orthophosphate (R01569, EC 3.1.3.5). Catalysed by 5'-nucleotidase: I7845_08355; 5'/3'-nucleotidase: surE.
- 7,8-Diaminononanoate <=> 8-Amino-7-(carboxyamino)nonanoate. 7,8-Diaminononanoate + CO2 <=> 8-Amino-7-(carboxyamino)nonanoate (R12933, EC 6.3.3.3). Catalysed by dethiobiotin synthetase: bioD.
- 3-Hydroxypimeloyl-CoA <=> 3-Oxopimeloyl-CoA. 3-Hydroxypimeloyl-CoA + NAD+ <=> 3-Oxopimeloyl-CoA + NADH + H+ (R05305, EC 1.1.1.35). Catalysed by 3-hydroxyacyl-CoA dehydrogenase / enoyl-CoA hydratase / 3-hydroxybutyryl-CoA epimerase: I7845_21720; 3-hydroxyacyl-CoA dehydrogenase / enoyl-CoA hydratase / 3-hydroxybutyryl-CoA epimerase / enoyl-CoA isomerase: fadB.
- 3-Oxopimeloyl-CoA <=> Glutaryl-CoA. 3-Oxopimeloyl-CoA + CoA <=> Glutaryl-CoA + Acetyl-CoA (R05586, EC 2.3.1.16). Catalysed by acetyl-CoA acyltransferase: I7845_19950.
- Biotin <=> Biotinyl-5'-AMP. ATP + Biotin <=> Diphosphate + Biotinyl-5'-AMP (R01074, EC 6.3.4.15). Catalysed by BirA family transcriptional regulator, biotin operon repressor / biotin---[acetyl-CoA-carboxylase] ligase: birA (I7845_26045).
- Biotinyl-5'-AMP <=> Holo-[carboxylase]. Biotinyl-5'-AMP + Apo-[carboxylase] <=> AMP + Holo-[carboxylase] (R05145, EC 6.3.4.15). Catalysed by BirA family transcriptional regulator, biotin operon repressor / biotin---[acetyl-CoA-carboxylase] ligase: birA.
- (S)-Allantoin <=> (R)(-)-Allantoin (R03925, EC 5.1.99.3). Catalysed by allantoin racemase: I7845_21630.
- (S)-Ureidoglycolate <=> Urea. (S)-Ureidoglycolate <=> Glyoxylate + Urea (R00776, EC 4.3.2.3). Catalysed by ureidoglycolate lyase: I7845_20165.
- Urea-1-carboxylate <=> CO2. Urea-1-carboxylate + H2O <=> 2 CO2 + 2 Ammonia (R00005, EC 3.5.1.54). Catalysed by allophanate hydrolase: atzF (I7845_07120).
- Urea <=> HCO3-. Urea + 2 H2O <=> HCO3- + 2 Ammonia (R13420, EC 3.5.1.5). Catalysed by urease subunit alpha: ureC (I7845_02975); urease subunit beta: I7845_02980; urease subunit gamma: I7845_02995.
- alpha-Maltose 1-phosphate <=> Amylose. alpha-Maltose 1-phosphate + Amylose(n) <=> Orthophosphate + Amylose(n+2) (R09994, EC 2.4.99.16). Catalysed by starch synthase (maltosyl-transferring): I7845_15885.
- Starch <=> Dextrin. Starch <=> Dextrin + Maltose (R02112, EC 3.2.1.1). Catalysed by maltose alpha-D-glucosyltransferase / alpha-amylase: treS (I7845_15880).
- Maltodextrin <=> Maltose. Maltodextrin + H2O <=> Maltose (R11262, EC 3.2.1.1). Catalysed by maltose alpha-D-glucosyltransferase / alpha-amylase: treS.
- Maltose <=> alpha,alpha-Trehalose (R01557, EC 5.4.99.16). Catalysed by maltose alpha-D-glucosyltransferase / alpha-amylase: treS.
- Maltose <=> D-Glucose. Amylose + n D-Glucose <=> n Maltose (R05196, EC 2.4.1.25). Catalysed by 4-alpha-glucanotransferase: malQ.
- O-Acetyl-L-serine <=> S-Sulfo-L-cysteine. O-Acetyl-L-serine + Thiosulfate <=> S-Sulfo-L-cysteine + Acetate (R03132, EC 2.5.1.144). Catalysed by S-sulfo-L-cysteine synthase (O-acetyl-L-serine-dependent): cysM (I7845_20875).
- Naringenin <=> Naringenin 7-O-beta-D-glucoside. Naringenin 7-O-beta-D-glucoside + H2O <=> Naringenin + beta-D-Glucose (R13081, EC 3.2.1.21). Catalysed by beta-glucosidase: bglX.
- Tyramine <=> 4-Hydroxyphenylacetaldehyde. Tyramine + H2O + Oxygen <=> 4-Hydroxyphenylacetaldehyde + Ammonia + Hydrogen peroxide (R02382, EC 1.4.3.4). Catalysed by monoamine oxidase: I7845_10000.
- (S)-4-Hydroxymandelonitrile <=> Dhurrin. Dhurrin + H2O <=> (S)-4-Hydroxymandelonitrile + beta-D-Glucose (R10035, EC 3.2.1.21). Catalysed by beta-glucosidase: bglX.
- Reduced FMN <=> FMN. Reduced FMN + NADP+ <=> FMN + NADPH + H+ (R05706, EC 1.5.1.38). Catalysed by FMN reductase: msuE, ssuE.
- Reduced FMN <=> Dimethylbenzimidazole. Reduced FMN + Oxygen <=> Dimethylbenzimidazole + D-Erythrose 4-phosphate + H2O (R09083, EC 1.13.11.79). Catalysed by 5,6-dimethylbenzimidazole synthase: bluB (I7845_20775).
- Reduced FMN <=> Prenylated FMNH2. Dimethylallyl phosphate + Reduced FMN <=> Prenylated FMNH2 + Orthophosphate (R11225, EC 2.5.1.129). Catalysed by flavin prenyltransferase: ubiX.
- S-(Hydroxymethyl)glutathione <=> S-Formylglutathione. S-(Hydroxymethyl)glutathione + NAD+ <=> S-Formylglutathione + NADH + H+ (R06983, EC 1.1.1.284). Catalysed by S-(hydroxymethyl)glutathione dehydrogenase / alcohol dehydrogenase: I7845_06435.
- S-Formylglutathione <=> Formate. S-Formylglutathione + H2O <=> Formate + Glutathione (R00527, EC 3.1.2.12). Catalysed by S-formylglutathione hydrolase: fghA (I7845_06440).
- 5,6,7,8-Tetrahydromethanopterin + Formaldehyde <=> 5,10-Methylenetetrahydromethanopterin. 5,6,7,8-Tetrahydromethanopterin + Formaldehyde <=> 5,10-Methylenetetrahydromethanopterin + H2O (R08058, EC 4.2.1.147). Catalysed by 5,6,7,8-tetrahydromethanopterin hydro-lyase: fae (I7845_15655).
- Molybdoenzyme molybdenum cofactor <=> Guanylyl molybdenum cofactor. Molybdoenzyme molybdenum cofactor + GTP <=> Guanylyl molybdenum cofactor + Diphosphate (R11581, EC 2.7.7.77). Catalysed by molybdenum cofactor guanylyltransferase: mobA (I7845_08565).
- Molybdoenzyme molybdenum cofactor <=> Cytidylyl molybdenum cofactor. Molybdoenzyme molybdenum cofactor + CTP <=> Cytidylyl molybdenum cofactor + Diphosphate (R11582, EC 2.7.7.76). Catalysed by molybdenum cofactor cytidylyltransferase: I7845_21995.
- Dopamine <=> 3,4-Dihydroxyphenylacetaldehyde. Dopamine + H2O + Oxygen <=> 3,4-Dihydroxyphenylacetaldehyde + Ammonia + Hydrogen peroxide (R04300, EC 1.4.3.4). Catalysed by monoamine oxidase: I7845_10000.
- 3-Methoxytyramine <=> 3-Methoxy-4-hydroxyphenylacetaldehyde. 3-Methoxytyramine + H2O + Oxygen <=> 3-Methoxy-4-hydroxyphenylacetaldehyde + Hydrogen peroxide + Ammonia (R04890, EC 1.4.3.4). Catalysed by monoamine oxidase: I7845_10000.
- 5-Oxoproline <=> L-Glutamate. ATP + 5-Oxoproline + 2 H2O <=> ADP + Orthophosphate + L-Glutamate (R00251, EC 3.5.2.9). Catalysed by 5-oxoprolinase (ATP-hydrolysing) subunit A: I7845_07575, I7845_10870; 5-oxoprolinase (ATP-hydrolysing) subunit B: I7845_07580.

Name of this pathway: Metabolic pathways - Pseudomonas tolaasii
KEGG pathway ptol01100
